Phosphatidylcholine Biosynthesis PC(18:1(11Z)/18:3(9Z,12Z,15Z)) (SMP0080593, PW081609)

Organism: Bos taurus
Category: Metabolite Pathway / Metabolic
Propagated by homology from SMP0014400

Description:
Phosphatidylcholines (PC) are a class of phospholipids that incorporate a phosphocholine headgroup into a diacylglycerol backbone. They are the most abundant phospholipid in eukaryotic cell membranes and has both structural and signalling roles. In eukaryotes, there exist two phosphatidylcholine biosynthesis pathways: the Kennedy pathway and the methylation pathway. The Kennedy pathway begins with the direct phosphorylation of free choline into phosphocholine followed by conversion into CDP-choline and subsequently phosphatidylcholine. It is the major synthesis route in animals. The methylation pathway involves the 3 successive methylations of phosphatidylethanolamine to form phosphatidylcholine. The first reaction of the Kennedy pathway involves the cytosol-localized enzyme choline/ethanolamine kinase catalyzing the conversion of choline into phosphocholine. Second, choline-phosphate cytidylyltransferase, localized to the endoplasmic reticulum membrane, catalyzes the conversion of phosphocholine to CDP-choline. Last, choline/ethanolaminephosphotransferase catalyzes phosphatidylcholine biosynthesis from CDP-choline. It requires either magnesium or manganese ions as cofactors. A parallel Kennedy pathway forms phosphatidylethanolamine from ethanolamine - the only difference being a different enzyme, ethanolamine-phosphate cytidylyltransferase, catalyzing the second step. Phosphatidylethanolamine is also synthesized from phosphatidylserine in the mitochondrial membrane by phosphatidylserine decarboxylase. Phosphatidylethanolamine funnels into the methylation pathway in which phosphatidylethanolamine N-methyltransferase (PEMT) then catalyzes three sequential N-methylation steps to convert phosphatidylethanolamine to phosphatidylcholine. PEMT uses S-adenosyl-L-methionine as a methyl donor.

Steps:
1. PS(18:1(11Z)/18:3(9Z,12Z,15Z)) => PE(18:1(11Z)/18:3(9Z,12Z,15Z)) + Carbon dioxide; catalyst: Phosphatidylserine decarboxylase proenzyme, mitochondrial (PISD)
2. Transport: PE(18:1(11Z)/18:3(9Z,12Z,15Z)) [Mitochondrial Inner Membrane] => PE(18:1(11Z)/18:3(9Z,12Z,15Z)) [Mitochondrial membrane]
3. Transport: PE(18:1(11Z)/18:3(9Z,12Z,15Z)) [Endoplasmic Reticulum Membrane] => PE(18:1(11Z)/18:3(9Z,12Z,15Z)) [Mitochondrial membrane]
4. PE(18:1(11Z)/18:3(9Z,12Z,15Z)) + S-Adenosylmethionine => S-Adenosylhomocysteine + PE-NMe(18:1(11Z)/18:3(9Z,12Z,15Z)); catalyst: Phosphatidylethanolamine N-methyltransferase (PEMT)
5. PE-NMe(18:1(11Z)/18:3(9Z,12Z,15Z)) + S-Adenosylmethionine => S-Adenosylhomocysteine + PE-NMe2(18:1(11Z)/18:3(9Z,12Z,15Z)); catalyst: Phosphatidylethanolamine N-methyltransferase (PEMT); EC 2.1.1.71
6. PE-NMe2(18:1(11Z)/18:3(9Z,12Z,15Z)) + S-Adenosylmethionine => S-Adenosylhomocysteine + PC(18:1(11Z)/18:3(9Z,12Z,15Z)); catalyst: Phosphatidylethanolamine N-methyltransferase (PEMT); EC 2.1.1.71
7. Transport: PC(18:1(11Z)/18:3(9Z,12Z,15Z)) [Endoplasmic Reticulum Membrane] => PC(18:1(11Z)/18:3(9Z,12Z,15Z)) [Mitochondrial membrane]
8. Ethanolamine + Adenosine triphosphate => Adenosine diphosphate + Hydrogen Ion + O-Phosphoethanolamine; catalyst: Choline kinase alpha (CHKA); EC 2.7.1.82
9. Cytidine triphosphate + O-Phosphoethanolamine => CDP-Ethanolamine + Pyrophosphate; catalyst: Ethanolamine-phosphate cytidylyltransferase (PCYT2); EC 2.7.7.14
10. CDP-Ethanolamine + DG(18:1(11Z)/18:3(9Z,12Z,15Z)/0:0) => Cytidine monophosphate + PE(18:1(11Z)/18:3(9Z,12Z,15Z)); catalyst: Ethanolaminephosphotransferase 1 (SELENOI)
11. Choline + Adenosine triphosphate => Adenosine diphosphate + Phosphorylcholine; catalyst: Choline kinase alpha (CHKA)
12. Cytidine triphosphate + Phosphorylcholine => CDP-Choline + Pyrophosphate; catalyst: Ethanolamine-phosphate cytidylyltransferase (PCYT2); EC 2.7.7.15
13. DG(18:1(11Z)/18:3(9Z,12Z,15Z)/0:0) + CDP-Choline => Cytidine monophosphate + Hydrogen Ion + PC(18:1(11Z)/18:3(9Z,12Z,15Z)); catalyst: Ethanolaminephosphotransferase 1 (SELENOI)

Proteins:
Phosphatidylethanolamine N-methyltransferase (PEMT, Q7YRH6); Phosphatidylserine decarboxylase proenzyme, mitochondrial (PISD, Q58DH2); Ethanolamine-phosphate cytidylyltransferase (PCYT2, Q5EA75); Choline kinase alpha (CHKA, F1MI39); Ethanolaminephosphotransferase 1 (SELENOI, Q17QM4)

Metabolites:
Adenosine diphosphate; Adenosine triphosphate; CDP-Choline; CDP-Ethanolamine; Carbon dioxide; Choline; Cytidine monophosphate; Cytidine triphosphate; DG(18:1(11Z)/18:3(9Z,12Z,15Z)/0:0); Ethanolamine; Hydrogen Ion; O-Phosphoethanolamine; PC(18:1(11Z)/18:3(9Z,12Z,15Z)); PE(18:1(11Z)/18:3(9Z,12Z,15Z)); PE-NMe(18:1(11Z)/18:3(9Z,12Z,15Z)); PE-NMe2(18:1(11Z)/18:3(9Z,12Z,15Z)); PS(18:1(11Z)/18:3(9Z,12Z,15Z)); Phosphorylcholine; Pyrophosphate; S-Adenosylhomocysteine; S-Adenosylmethionine

References:
PMID 16305752, PMID 19393038, PMID 6859873